# Metabolic pathways - Sphingomonas abietis (part 7 of 8)
KEGG pathway sabi01100
Organism: Sphingomonas abietis (Prokaryotes > Bacteria > Alphaproteobacteria > Sphingomonas)
Projected from a reference pathway through KEGG orthologs, so not all of it need apply to this organism.

## Further reactions
Hydroxyproline <=> L-1-Pyrroline-3-hydroxy-5-carboxylate. Hydroxyproline + NAD+ <=> L-1-Pyrroline-3-hydroxy-5-carboxylate + NADH + H+ (R03291, EC 1.5.1.2). Catalysed by pyrroline-5-carboxylate reductase: PBT88_13035.
Hydroxyproline <=> L-1-Pyrroline-3-hydroxy-5-carboxylate. Hydroxyproline + NADP+ <=> L-1-Pyrroline-3-hydroxy-5-carboxylate + NADPH + H+ (R03293, EC 1.5.1.2). Catalysed by pyrroline-5-carboxylate reductase: PBT88_13035.
UMP <=> UTP. UTP + H2O <=> UMP + Diphosphate (R00662, EC 3.6.1.9, 3.6.1.-). Catalysed by nucleoside triphosphate diphosphatase: mazG; nucleoside triphosphate pyrophosphatase: PBT88_00055, PBT88_20185.
UMP <=> Uridine. UMP + H2O <=> Uridine + Orthophosphate (R00963, EC 3.1.3.5). Catalysed by 5'/3'-nucleotidase: surE.
Riboflavin <=> FMN. FMN + H2O <=> Riboflavin + Orthophosphate (R00548, EC 3.1.3.2). Catalysed by 4-phytase / acid phosphatase: PBT88_01385, PBT88_10755; acid phosphatase (class A): PBT88_12860.
Thiamin diphosphate <=> Thiamin triphosphate. Thiamin diphosphate + ADP <=> Thiamin triphosphate + AMP (R11319, EC 2.7.4.3). Catalysed by adenylate kinase: PBT88_04245.
1-Phosphatidyl-D-myo-inositol <=> Inositol 1-phosphate. 1-Phosphatidyl-D-myo-inositol + H2O <=> Inositol 1-phosphate + 1,2-Diacyl-sn-glycerol (R03332, EC 3.1.4.3). Catalysed by phospholipase C: PBT88_06560.
Inositol 1-phosphate <=> myo-Inositol. Inositol 1-phosphate + H2O <=> myo-Inositol + Orthophosphate (R01185, EC 3.1.3.25). Catalysed by myo-inositol-1(or 4)-monophosphatase: PBT88_05805, PBT88_15630.
Menaquinone <=> Menaquinol. Menaquinone + H+ + NADH <=> Menaquinol + NAD+ (R02964, EC 1.6.5.2). Catalysed by NAD(P)H dehydrogenase (quinone): PBT88_09315, PBT88_09320, PBT88_10675, PBT88_10680; NAD(P)H dehydrogenase (quinone): wrbA (PBT88_13320); NAD(P)H dehydrogenase (quinone): PBT88_01815, PBT88_05725, PBT88_10115.
2-Polyprenyl-6-methoxyphenol <=> 2-Polyprenyl-6-methoxy-1,4-benzoquinone. 2-Polyprenyl-6-methoxyphenol + Oxygen <=> 2-Polyprenyl-6-methoxy-1,4-benzoquinone + H2O (R08773, EC 1.14.13.-). Catalysed by 2-octaprenyl-6-methoxyphenol hydroxylase: PBT88_20940.
2-Polyprenyl-6-methoxy-1,4-benzoquinone <=> 2-Polyprenyl-3-methyl-6-methoxy-1,4-benzoquinone. 2-Polyprenyl-6-methoxy-1,4-benzoquinone + S-Adenosyl-L-methionine <=> 2-Polyprenyl-3-methyl-6-methoxy-1,4-benzoquinone + S-Adenosyl-L-homocysteine (R08774). Catalysed by demethylmenaquinone methyltransferase / 2-methoxy-6-polyprenyl-1,4-benzoquinol methylase: PBT88_05500.
2-Polyprenyl-3-methyl-6-methoxy-1,4-benzoquinone <=> 2-Polyprenyl-3-methyl-5-hydroxy-6-methoxy-1,4-benzoquinone. 2-Polyprenyl-3-methyl-6-methoxy-1,4-benzoquinone + Reduced acceptor + Oxygen <=> 2-Polyprenyl-3-methyl-5-hydroxy-6-methoxy-1,4-benzoquinone + Acceptor + H2O (R08775, EC 1.14.13.-). Catalysed by 3-demethoxyubiquinol 3-hydroxylase: PBT88_02850.
Links Ubiquinol and Ubiquinone. 2 Ubiquinol + Oxygen + 4 H+ <=> 2 Ubiquinone + 2 H2O + 4 H+ (R11325, EC 7.1.1.7). Catalysed by cytochrome bd ubiquinol oxidase subunit I: PBT88_12920; cytochrome bd ubiquinol oxidase subunit II: cydB (PBT88_12915).
Links Ubiquinol and Ubiquinone. 2 Ubiquinol + Oxygen + 8 H+ <=> 2 Ubiquinone + 2 H2O + 8 H+ (R11335, EC 7.1.1.3). Catalysed by cytochrome o ubiquinol oxidase subunit II: cyoA (PBT88_01420), cyoA (PBT88_12710), cyoA (PBT88_18695); cytochrome o ubiquinol oxidase subunit I: cyoB (PBT88_01425), cyoB (PBT88_12705), cyoB (PBT88_18690).
meso-2,6-Diaminoheptanedioate <=> UDP-N-acetylmuramoyl-L-alanyl-gamma-D-glutamyl-meso-2,6-diaminopimelate. ATP + UDP-N-acetylmuramoyl-L-alanyl-D-glutamate + meso-2,6-Diaminoheptanedioate <=> ADP + Orthophosphate + UDP-N-acetylmuramoyl-L-alanyl-gamma-D-glutamyl-meso-2,6-diaminopimelate (R02788, EC 6.3.2.13). Catalysed by UDP-N-acetylmuramoyl-L-alanyl-D-glutamate--2,6-diaminopimelate ligase: PBT88_04445.
UDP-N-acetylmuramoyl-L-alanyl-gamma-D-glutamyl-meso-2,6-diaminopimelate <=> UDP-N-acetylmuramoyl-L-alanyl-D-glutamyl-6-carboxy-L-lysyl-D-alanyl-D-alanine. ATP + UDP-N-acetylmuramoyl-L-alanyl-gamma-D-glutamyl-meso-2,6-diaminopimelate + D-Alanyl-D-alanine <=> ADP + Orthophosphate + UDP-N-acetylmuramoyl-L-alanyl-D-glutamyl-6-carboxy-L-lysyl-D-alanyl-D-alanine (R04617, EC 6.3.2.10). Catalysed by UDP-N-acetylmuramoyl-tripeptide--D-alanyl-D-alanine ligase: PBT88_04450.
UDP-N-acetylmuramoyl-L-alanyl-D-glutamyl-6-carboxy-L-lysyl-D-alanyl-D-alanine <=> Undecaprenyl-diphospho-N-acetylmuramoyl-L-alanyl-D-glutamyl-meso-2,6-diaminopimeloyl-D-alanyl-D-alanine. UDP-N-acetylmuramoyl-L-alanyl-D-glutamyl-6-carboxy-L-lysyl-D-alanyl-D-alanine + di-trans,poly-cis-Undecaprenyl phosphate <=> UMP + Undecaprenyl-diphospho-N-acetylmuramoyl-L-alanyl-D-glutamyl-meso-2,6-diaminopimeloyl-D-alanyl-D-alanine (R05630, EC 2.7.8.13). Catalysed by phospho-N-acetylmuramoyl-pentapeptide-transferase: mraY (PBT88_04455).
Undecaprenyl-diphospho-N-acetylmuramoyl-L-alanyl-D-glutamyl-meso-2,6-diaminopimeloyl-D-alanyl-D-alanine <=> Undecaprenyl-diphospho-N-acetylmuramoyl-(N-acetylglucosamine)-L-alanyl-D-glutamyl-meso-2,6-diaminopimeloyl-D-alanyl-D-alanine. Undecaprenyl-diphospho-N-acetylmuramoyl-L-alanyl-D-glutamyl-meso-2,6-diaminopimeloyl-D-alanyl-D-alanine + UDP-N-acetyl-alpha-D-glucosamine <=> Undecaprenyl-diphospho-N-acetylmuramoyl-(N-acetylglucosamine)-L-alanyl-D-glutamyl-meso-2,6-diaminopimeloyl-D-alanyl-D-alanine + UDP (R05032, EC 2.4.1.227). Catalysed by UDP-N-acetylglucosamine--N-acetylmuramyl-(pentapeptide) pyrophosphoryl-undecaprenol N-acetylglucosamine transferase: PBT88_04470.
UDP-glucose <=> D-Glucose 1-phosphate. UDP-glucose + H2O <=> UMP + D-Glucose 1-phosphate (R00287, EC 3.6.1.9). Catalysed by nucleoside triphosphate diphosphatase: mazG.
Sucrose <=> D-Glucose + D-Fructose. Sucrose + H2O <=> D-Fructose + D-Glucose (R00801, EC 3.2.1.20). Catalysed by alpha-glucosidase: PBT88_00480, PBT88_10780, PBT88_13890.
alpha,alpha-Trehalose <=> D-Glucose. alpha,alpha-Trehalose + H2O <=> 2 D-Glucose (R00010, EC 3.2.1.28). Catalysed by alpha,alpha-trehalase: treF (PBT88_16095).
UDP-glucose <=> alpha,alpha'-Trehalose 6-phosphate. UDP-glucose + alpha-D-Glucose 6-phosphate <=> UDP + alpha,alpha'-Trehalose 6-phosphate (R02737, EC 2.4.1.15). Catalysed by trehalose 6-phosphate synthase: otsA (PBT88_08995).
alpha,alpha'-Trehalose 6-phosphate <=> alpha,alpha-Trehalose. alpha,alpha'-Trehalose 6-phosphate + H2O <=> alpha,alpha-Trehalose + Orthophosphate (R02778, EC 3.1.3.12). Catalysed by trehalose 6-phosphate phosphatase: otsB (PBT88_09005).
Cellobiose <=> D-Glucose. Cellobiose + H2O <=> 2 D-Glucose (R00306, EC 3.2.1.21). Catalysed by beta-glucosidase: bglX, PBT88_03240, PBT88_11765, PBT88_13540, PBT88_13940, PBT88_17575, PBT88_17600; beta-glucosidase: PBT88_06270.
Cellulose <=> Cellodextrin. Cellulose + H2O <=> Cellulose + Cellodextrin (R11307, EC 3.2.1.4). Catalysed by endoglucanase: PBT88_11580.
Cellodextrin <=> Cellobiose. Cellodextrin + (n-2) H2O <=> (n-2) D-Glucose + Cellobiose (R02887, EC 3.2.1.21). Catalysed by beta-glucosidase: bglX, PBT88_03240, PBT88_11765, PBT88_13540, PBT88_13940, PBT88_17575, PBT88_17600; beta-glucosidase: PBT88_06270.
Cellodextrin <=> Cellobiose (R11308, EC 3.2.1.4). Catalysed by endoglucanase: PBT88_11580.
beta-D-Glucoside <=> D-Glucose. beta-D-Glucoside + H2O <=> D-Glucose + ROH (R03527, EC 3.2.1.21). Catalysed by beta-glucosidase: bglX, PBT88_03240, PBT88_11765, PBT88_13540, PBT88_13940, PBT88_17575, PBT88_17600; beta-glucosidase: PBT88_06270.
D-Glucuronolactone <=> D-Glucarate. D-Glucuronolactone + NAD+ + 2 H2O <=> D-Glucarate + NADH + H+ (R02957, EC 1.2.1.3). Catalysed by aldehyde dehydrogenase (NAD+): PBT88_11005.
5-Dehydro-4-deoxy-D-glucarate <=> 2,5-Dioxopentanoate. 5-Dehydro-4-deoxy-D-glucarate <=> 2,5-Dioxopentanoate + H2O + CO2 (R02279, EC 4.2.1.41). Catalysed by 5-dehydro-4-deoxyglucarate dehydratase: kdgD (PBT88_10925).
O-Succinyl-L-homoserine <=> L-Homocysteine. O-Succinyl-L-homoserine + Hydrogen sulfide <=> L-Homocysteine + Succinate (R01288, EC 2.5.1.-). Catalysed by O-succinylhomoserine sulfhydrylase: metZ (PBT88_11855).
Indole-3-acetaldehyde <=> Indole-3-acetate. Indole-3-acetaldehyde + NAD+ + H2O <=> Indole-3-acetate + NADH + H+ (R02678, EC 1.2.1.3). Catalysed by aldehyde dehydrogenase (NAD+): PBT88_11005.
L-Formylkynurenine <=> Formylanthranilate. L-Formylkynurenine + H2O <=> Formylanthranilate + L-Alanine (R03936, EC 3.7.1.3). Catalysed by kynureninase: kynU.
Anthranilate <=> L-Kynurenine. L-Kynurenine + H2O <=> Anthranilate + L-Alanine (R00987, EC 3.7.1.3). Catalysed by kynureninase: kynU.
3-Hydroxyanthranilate <=> Cinnavalininate. 2 3-Hydroxyanthranilate + 4 Oxygen <=> Cinnavalininate + 2 Superoxide + 2 Hydrogen peroxide + 2 H+ (R02670, EC 1.11.1.21, 1.11.1.6). Catalysed by catalase: PBT88_08120, PBT88_08505, PBT88_14365; catalase-peroxidase: katG.
Nicotinate D-ribonucleotide <=> Deamino-NAD+. Deamino-NAD+ + H2O <=> AMP + Nicotinate D-ribonucleotide (R03004, EC 3.6.1.22, 3.6.1.9). Catalysed by NAD+ diphosphatase: nudC (PBT88_02790); nucleoside triphosphate diphosphatase: mazG.
Nicotinate D-ribonucleotide <=> Nicotinate D-ribonucleoside. Nicotinate D-ribonucleotide + H2O <=> Nicotinate D-ribonucleoside + Orthophosphate (R03346, EC 3.1.3.5). Catalysed by 5'/3'-nucleotidase: surE.
NAD+ <=> NADP+. ATP + NAD+ <=> ADP + NADP+ (R00104, EC 2.7.1.23). Catalysed by NAD+ kinase: PBT88_12675.
NAD+ <=> NADP+. NADPH + NAD+ <=> NADP+ + NADH (R00112, EC 1.6.1.1). Catalysed by NAD(P) transhydrogenase: sthA (PBT88_01515).
NAD+ <=> Nicotinamide. NAD+ + Histone N6-acetyl-L-lysine + H2O <=> Nicotinamide + Histone-L-lysine + O-Acetyl-ADP-ribose + H+ (R10633, EC 2.3.1.286). Catalysed by NAD-dependent protein deacetylase/lipoamidase: PBT88_11780.
NAD+ <=> Nicotinamide. NAD+ + Protein N6-acetyl-L-lysine + H2O <=> Nicotinamide + Protein lysine + O-Acetyl-ADP-ribose + H+ (R10634, EC 2.3.1.286). Catalysed by NAD-dependent protein deacetylase/lipoamidase: PBT88_11780.
NAD+ <=> NADP+. NADPH + NAD+ + H+ <=> NADP+ + NADH + H+ (R13176, EC 7.1.1.1). Catalysed by proton-translocating NAD(P)+ transhydrogenase subunit alpha: PBT88_01865, PBT88_01870; proton-translocating NAD(P)+ transhydrogenase subunit beta: PBT88_01875.
dGDP <=> dGTP. dGTP + Pyruvate <=> dGDP + Phosphoenolpyruvate (R01858, EC 2.7.1.40). Catalysed by pyruvate kinase: pyk.
dGDP <=> dGMP. ATP + dGMP <=> ADP + dGDP (R02090, EC 2.7.4.8). Catalysed by guanylate kinase: gmk.
dCDP <=> dCMP. ATP + dCMP <=> ADP + dCDP (R01665, EC 2.7.4.25). Catalysed by CMP/dCMP kinase: PBT88_17035.
4-Methyl-2-oxopentanoate <=> L-Leucine. L-Leucine + H2O + NAD+ <=> 4-Methyl-2-oxopentanoate + Ammonia + NADH + H+ (R01088, EC 1.4.1.9). Catalysed by leucine dehydrogenase: PBT88_08310.
Links Enzyme N6-(lipoyl)lysine + 4-Methyl-2-oxopentanoate and [Dihydrolipoyllysine-residue (2-methylpropanoyl)transferase] S-(3-methylbutanoyl)dihydrolipoyllysine. 4-Methyl-2-oxopentanoate + Enzyme N6-(lipoyl)lysine <=> [Dihydrolipoyllysine-residue (2-methylpropanoyl)transferase] S-(3-methylbutanoyl)dihydrolipoyllysine + CO2 (R01702, EC 1.2.4.4). Catalysed by 2-oxoisovalerate dehydrogenase E1 component subunit alpha: PBT88_03215; 2-oxoisovalerate dehydrogenase E1 component subunit beta: PBT88_03220.
L-Alanine <=> Pyruvate. L-Alanine + NAD+ + H2O <=> Pyruvate + Ammonia + NADH + H+ (R00396, EC 1.4.1.1). Catalysed by alanine dehydrogenase: ald (PBT88_13300).
L-Alanine <=> D-Alanine (R00401, EC 5.1.1.1). Catalysed by alanine racemase: alr (PBT88_09020).
Formyl-CoA <=> Oxalyl-CoA. Oxalyl-CoA <=> Formyl-CoA + CO2 (R01908, EC 4.1.1.8). Catalysed by oxalyl-CoA decarboxylase: oxc (PBT88_10570).
Formyl-CoA + Oxalate <=> Oxalyl-CoA + Formate. Formyl-CoA + Oxalate <=> Formate + Oxalyl-CoA (R07290, EC 2.8.3.16). Catalysed by formyl-CoA transferase: frc (PBT88_10575).
D-Arginine <=> 5-Guanidino-2-oxopentanoate. D-Arginine + 2-Oxo acid <=> 5-Guanidino-2-oxopentanoate + D-Amino acid (R02924, EC 2.6.1.21). Catalysed by D-alanine transaminase: PBT88_18630.
Indole <=> L-Tryptophan. L-Serine + Indole <=> L-Tryptophan + H2O (R00674, EC 4.2.1.20). Catalysed by tryptophan synthase alpha chain: trpA; tryptophan synthase beta chain: trpB.
3-Dehydroshikimate <=> Shikimate. Shikimate + PQQ <=> 3-Dehydroshikimate + PQQH2 (R02415, EC 1.1.5.8). Catalysed by quinate dehydrogenase (quinone): PBT88_13005.
Pyridoxal phosphate <=> Pyridoxamine phosphate. Pyridoxamine phosphate + H2O + Oxygen <=> Pyridoxal phosphate + Ammonia + Hydrogen peroxide (R00277, EC 1.4.3.5). Catalysed by pyridoxamine 5'-phosphate oxidase: pdxH.
D-Glucono-1,5-lactone <=> D-Glucose. D-Glucose + Quinone <=> D-Glucono-1,5-lactone + Hydroquinone (R00305, EC 1.1.5.9). Catalysed by glucose dehydrogenase: PBT88_07750, PBT88_14150, PBT88_14265.
D-Glucono-1,5-lactone <=> D-Glucose. D-Glucose + Ubiquinone <=> D-Glucono-1,5-lactone + Ubiquinol (R06620, EC 1.1.5.2). Catalysed by quinoprotein glucose dehydrogenase: PBT88_06700, PBT88_07855, PBT88_14125, PBT88_15290.
D-Gluconic acid <=> 6-Phospho-D-gluconate. ATP + D-Gluconic acid <=> ADP + 6-Phospho-D-gluconate (R01737, EC 2.7.1.12). Catalysed by gluconokinase: PBT88_04590.
O-Phospho-L-serine <=> L-Cysteine. O-Phospho-L-serine + Hydrogen sulfide <=> L-Cysteine + Orthophosphate (R07274, EC 2.5.1.47). Catalysed by cysteine synthase: PBT88_04415, cysK.
Tryptamine <=> Indole-3-acetaldehyde. Tryptamine + H2O + Oxygen <=> Indole-3-acetaldehyde + Ammonia + Hydrogen peroxide (R02173, EC 1.4.3.4). Catalysed by monoamine oxidase: PBT88_07785.
Thymidine <=> dTMP. ATP + Thymidine <=> ADP + dTMP (R01567, EC 2.7.1.21). Catalysed by thymidine kinase: PBT88_02505.
dTTP <=> dTMP. dTTP + H2O <=> dTMP + Diphosphate (R11323, EC 3.6.1.9, 3.6.1.-). Catalysed by nucleoside triphosphate diphosphatase: mazG; nucleoside triphosphate pyrophosphatase: PBT88_00055, PBT88_20185.
Thymidine <=> dTMP. dTMP + H2O <=> Thymidine + Orthophosphate (R01569, EC 3.1.3.5). Catalysed by 5'/3'-nucleotidase: surE.
7,8-Diaminononanoate <=> 8-Amino-7-(carboxyamino)nonanoate. 7,8-Diaminononanoate + CO2 <=> 8-Amino-7-(carboxyamino)nonanoate (R12933, EC 6.3.3.3). Catalysed by dethiobiotin synthetase: bioD, PBT88_03970.
Pimeloyl-CoA <=> 6-Carboxyhex-2-enoyl-CoA. Pimeloyl-CoA + NAD+ <=> 6-Carboxyhex-2-enoyl-CoA + NADH + H+ (R05311, EC 1.3.1.62). Catalysed by pimeloyl-CoA dehydrogenase large subunit: PBT88_19385; pimeloyl-CoA dehydrogenase small subunit: PBT88_19380.
3-Hydroxypimeloyl-CoA <=> 3-Oxopimeloyl-CoA. 3-Hydroxypimeloyl-CoA + NAD+ <=> 3-Oxopimeloyl-CoA + NADH + H+ (R05305, EC 1.1.1.35). Catalysed by 3-hydroxyacyl-CoA dehydrogenase: PBT88_02280, PBT88_16170.
3-Oxopimeloyl-CoA <=> Glutaryl-CoA. 3-Oxopimeloyl-CoA + CoA <=> Glutaryl-CoA + Acetyl-CoA (R05586, EC 2.3.1.16). Catalysed by acetyl-CoA acyltransferase: PBT88_16215, PBT88_02275.
Biotin <=> Biotinyl-5'-AMP. ATP + Biotin <=> Diphosphate + Biotinyl-5'-AMP (R01074, EC 6.3.4.15). Catalysed by BirA family transcriptional regulator, biotin operon repressor / biotin---[acetyl-CoA-carboxylase] ligase: PBT88_05900.
Biotinyl-5'-AMP <=> Holo-[carboxylase]. Biotinyl-5'-AMP + Apo-[carboxylase] <=> AMP + Holo-[carboxylase] (R05145, EC 6.3.4.15). Catalysed by BirA family transcriptional regulator, biotin operon repressor / biotin---[acetyl-CoA-carboxylase] ligase: PBT88_05900.
HCO3- <=> CO2. HCO3- + H+ <=> CO2 + H2O (R10092, EC 4.2.1.1). Catalysed by carbonic anhydrase: PBT88_06515, PBT88_09085.
Maltose <=> D-Glucose. Maltose + H2O <=> 2 D-Glucose (R00028, EC 3.2.1.20). Catalysed by alpha-glucosidase: PBT88_00480, PBT88_10780, PBT88_13890.
Tetrahydrobiopterin <=> 4a-Hydroxytetrahydrobiopterin. L-Phenylalanine + Tetrahydrobiopterin + Oxygen <=> L-Tyrosine + 4a-Hydroxytetrahydrobiopterin (R07211, EC 1.14.16.1). Catalysed by phenylalanine-4-hydroxylase: phhA.
4a-Hydroxytetrahydrobiopterin <=> Dihydrobiopterin. 4a-Hydroxytetrahydrobiopterin <=> Dihydrobiopterin + H2O (R04734, EC 4.2.1.96). Catalysed by 4a-hydroxytetrahydrobiopterin dehydratase: PBT88_12730.
Tetrahydrobiopterin <=> 7,8-Dihydrobiopterin. Tetrahydrobiopterin + NADP+ <=> 7,8-Dihydrobiopterin + NADPH + H+ (R11765, EC 1.5.1.3). Catalysed by dihydrofolate reductase: PBT88_03050.
Naringenin <=> Naringenin 7-O-beta-D-glucoside. Naringenin 7-O-beta-D-glucoside + H2O <=> Naringenin + beta-D-Glucose (R13081, EC 3.2.1.21). Catalysed by beta-glucosidase: bglX, PBT88_03240, PBT88_11765, PBT88_13540, PBT88_13940, PBT88_17575, PBT88_17600; beta-glucosidase: PBT88_06270.
Tyramine <=> 4-Hydroxyphenylacetaldehyde. Tyramine + H2O + Oxygen <=> 4-Hydroxyphenylacetaldehyde + Ammonia + Hydrogen peroxide (R02382, EC 1.4.3.4). Catalysed by monoamine oxidase: PBT88_07785.
(S)-4-Hydroxymandelonitrile <=> Dhurrin. Dhurrin + H2O <=> (S)-4-Hydroxymandelonitrile + beta-D-Glucose (R10035, EC 3.2.1.21). Catalysed by beta-glucosidase: bglX, PBT88_03240, PBT88_11765, PBT88_13540, PBT88_13940, PBT88_17575, PBT88_17600; beta-glucosidase: PBT88_06270.
3-Dehydrosphinganine <=> Oxidized ceramide. 3-Dehydrosphinganine + Acyl-CoA <=> Oxidized ceramide + CoA (R13552, EC 2.3.1.-). Catalysed by bacterial ceramide synthase: PBT88_17930.
Reduced FMN <=> FMN. Reduced FMN + NADP+ <=> FMN + NADPH + H+ (R05706, EC 1.5.1.38). Catalysed by FMN reductase: PBT88_20905.
S-(Hydroxymethyl)glutathione <=> S-Formylglutathione. S-(Hydroxymethyl)glutathione + NAD+ <=> S-Formylglutathione + NADH + H+ (R06983, EC 1.1.1.284). Catalysed by S-(hydroxymethyl)glutathione dehydrogenase / alcohol dehydrogenase: PBT88_15120.
S-Formylglutathione <=> Formate. S-Formylglutathione + H2O <=> Formate + Glutathione (R00527, EC 3.1.2.12). Catalysed by S-formylglutathione hydrolase: fghA (PBT88_11255).
Molybdoenzyme molybdenum cofactor <=> Guanylyl molybdenum cofactor. Molybdoenzyme molybdenum cofactor + GTP <=> Guanylyl molybdenum cofactor + Diphosphate (R11581, EC 2.7.7.77). Catalysed by molybdenum cofactor guanylyltransferase: PBT88_08840.
Molybdoenzyme molybdenum cofactor <=> Cytidylyl molybdenum cofactor. Molybdoenzyme molybdenum cofactor + CTP <=> Cytidylyl molybdenum cofactor + Diphosphate (R11582, EC 2.7.7.76). Catalysed by molybdenum cofactor cytidylyltransferase: PBT88_13305.
Dopamine <=> 3,4-Dihydroxyphenylacetaldehyde. Dopamine + H2O + Oxygen <=> 3,4-Dihydroxyphenylacetaldehyde + Ammonia + Hydrogen peroxide (R04300, EC 1.4.3.4). Catalysed by monoamine oxidase: PBT88_07785.
3-Methoxytyramine <=> 3-Methoxy-4-hydroxyphenylacetaldehyde. 3-Methoxytyramine + H2O + Oxygen <=> 3-Methoxy-4-hydroxyphenylacetaldehyde + Hydrogen peroxide + Ammonia (R04890, EC 1.4.3.4). Catalysed by monoamine oxidase: PBT88_07785.
5-Oxoproline <=> L-Glutamate. ATP + 5-Oxoproline + 2 H2O <=> ADP + Orthophosphate + L-Glutamate (R00251, EC 3.5.2.9). Catalysed by 5-oxoprolinase (ATP-hydrolysing): PBT88_03625.
Propanoate <=> Propanoyl-CoA. ATP + Propanoate + CoA <=> AMP + Diphosphate + Propanoyl-CoA (R00925, EC 6.2.1.1). Catalysed by acetyl-CoA synthetase: acs.
Propanoate <=> Propanoyl phosphate. ATP + Propanoate <=> ADP + Propanoyl phosphate (R01353, EC 2.7.2.1). Catalysed by acetate kinase: PBT88_14070.
myo-Inositol 4-phosphate <=> myo-Inositol. myo-Inositol 4-phosphate + H2O <=> myo-Inositol + Orthophosphate (R01186, EC 3.1.3.25). Catalysed by myo-inositol-1(or 4)-monophosphatase: PBT88_05805, PBT88_15630.
Agmatine <=> N-Carbamoylputrescine. Agmatine + H2O <=> N-Carbamoylputrescine + Ammonia (R01416, EC 3.5.3.12). Catalysed by agmatine deiminase: PBT88_05140.
N-Carbamoylputrescine <=> Putrescine. N-Carbamoylputrescine + H2O <=> Putrescine + CO2 + Ammonia (R01152, EC 3.5.1.53). Catalysed by N-carbamoylputrescine amidase: aguB (PBT88_05130).
4-Aminobutyraldehyde <=> 4-Aminobutanoate. 4-Aminobutyraldehyde + NADP+ + H2O <=> 4-Aminobutanoate + NADPH + H+ (R01986, EC 1.2.1.3). Catalysed by aldehyde dehydrogenase (NAD+): PBT88_11005.
4-Aminobutyraldehyde <=> 4-Aminobutanoate. 4-Aminobutyraldehyde + NAD+ + H2O <=> 4-Aminobutanoate + NADH + H+ (R02549, EC 1.2.1.3). Catalysed by aldehyde dehydrogenase (NAD+): PBT88_11005.
Putrescine <=> 4-Aminobutyraldehyde. Putrescine + Pyruvate <=> 4-Aminobutyraldehyde + L-Alanine (R08714, EC 2.6.1.113). Catalysed by putrescine---pyruvate transaminase: PBT88_13490.
Spermidine <=> 1,3-Diaminopropane + 4-Aminobutyraldehyde. Spermidine + Oxygen + H2O <=> 1,3-Diaminopropane + 4-Aminobutyraldehyde + Hydrogen peroxide (R01914, EC 1.5.99.6). Catalysed by spermidine dehydrogenase: PBT88_12950.
Spermidine <=> 1,3-Diaminopropane + 4-Aminobutyraldehyde. Spermidine + Acceptor + H2O <=> 1,3-Diaminopropane + 4-Aminobutyraldehyde + Reduced acceptor (R01915, EC 1.5.99.6). Catalysed by spermidine dehydrogenase: PBT88_12950.
L-Noradrenaline <=> 3,4-Dihydroxymandelaldehyde. L-Noradrenaline + H2O + Oxygen <=> 3,4-Dihydroxymandelaldehyde + Ammonia + Hydrogen peroxide (R02532, EC 1.4.3.4). Catalysed by monoamine oxidase: PBT88_07785.
3,4-Dihydroxymandelaldehyde <=> L-Adrenaline. L-Adrenaline + H2O + Oxygen <=> 3,4-Dihydroxymandelaldehyde + Methylamine + Hydrogen peroxide (R02919, EC 1.4.3.4). Catalysed by monoamine oxidase: PBT88_07785.
L-Metanephrine <=> 3-Methoxy-4-hydroxyphenylglycolaldehyde. L-Metanephrine + H2O + Oxygen <=> 3-Methoxy-4-hydroxyphenylglycolaldehyde + Hydrogen peroxide + Methylamine (R04894, EC 1.4.3.4). Catalysed by monoamine oxidase: PBT88_07785.
3,4-Dihydroxymandelaldehyde <=> 3,4-Dihydroxyphenylethyleneglycol. 3,4-Dihydroxyphenylethyleneglycol + NAD+ <=> 3,4-Dihydroxymandelaldehyde + NADH + H+ (R04880, EC 1.1.1.1). Catalysed by S-(hydroxymethyl)glutathione dehydrogenase / alcohol dehydrogenase: PBT88_15120; alcohol dehydrogenase, propanol-preferring: adhP, PBT88_09390, PBT88_10065.
L-Normetanephrine <=> 3-Methoxy-4-hydroxyphenylglycolaldehyde. L-Normetanephrine + H2O + Oxygen <=> 3-Methoxy-4-hydroxyphenylglycolaldehyde + Ammonia + Hydrogen peroxide (R04893, EC 1.4.3.4). Catalysed by monoamine oxidase: PBT88_07785.
L-Glutamate 5-semialdehyde <=> L-Glutamate. L-Glutamate 5-semialdehyde + NAD+ + H2O <=> L-Glutamate + NADH + H+ (R00245, EC 1.2.1.88). Catalysed by RHH-type transcriptional regulator, proline utilization regulon repressor / proline dehydrogenase / delta 1-pyrroline-5-carboxylate dehydrogenase: putA.
3'-Phosphoadenylyl sulfate <=> Adenylyl sulfate. 3'-Phosphoadenylyl sulfate + H2O <=> Adenylyl sulfate + Orthophosphate (R00508, EC 3.1.3.7). Catalysed by 3'(2'), 5'-bisphosphate nucleotidase: PBT88_18140, PBT88_20900.
D-Galactose <=> D-Galactono-1,4-lactone. D-Galactose + NAD+ <=> D-Galactono-1,4-lactone + NADH + H+ (R01094, EC 1.1.1.48). Catalysed by D-galactose 1-dehydrogenase: PBT88_03585.
D-Galactose <=> D-Galactono-1,4-lactone. D-Galactose + NADP+ <=> D-Galactono-1,4-lactone + NADPH + H+ (R01097, EC 1.1.1.48). Catalysed by D-galactose 1-dehydrogenase: PBT88_03585.
Arabinan <=> L-Arabinose. Arabinan + H2O <=> Arabinan + L-Arabinose (R01762, EC 3.2.1.55). Catalysed by alpha-L-arabinofuranosidase: PBT88_15445.
Raffinose <=> Sucrose. Raffinose + H2O <=> D-Galactose + Sucrose (R01103, EC 3.2.1.22). Catalysed by alpha-galactosidase: PBT88_09045.
Melibiose <=> D-Glucose. Melibiose + H2O <=> D-Galactose + D-Glucose (R01101, EC 3.2.1.22). Catalysed by alpha-galactosidase: PBT88_09045.
D-Gal alpha 1->6D-Gal alpha 1->6D-Glucose <=> D-Galactose. D-Gal alpha 1->6D-Gal alpha 1->6D-Glucose + H2O <=> D-Galactose + Melibiose (R05549, EC 3.2.1.22). Catalysed by alpha-galactosidase: PBT88_09045.
Raffinose <=> Stachyose. Stachyose + H2O <=> Raffinose + D-Galactose (R03634, EC 3.2.1.22). Catalysed by alpha-galactosidase: PBT88_09045.
sn-Glycerol 3-phosphate <=> Glycerone phosphate. sn-Glycerol 3-phosphate + NAD+ <=> Glycerone phosphate + NADH + H+ (R00842, EC 1.1.1.94). Catalysed by glycerol-3-phosphate dehydrogenase (NAD(P)+): PBT88_20560.
sn-Glycerol 3-phosphate <=> Glycerone phosphate. sn-Glycerol 3-phosphate + NADP+ <=> Glycerone phosphate + NADPH + H+ (R00844, EC 1.1.1.94). Catalysed by glycerol-3-phosphate dehydrogenase (NAD(P)+): PBT88_20560.
sn-Glycerol 3-phosphate <=> Glycerol. ATP + Glycerol <=> ADP + sn-Glycerol 3-phosphate (R00847, EC 2.7.1.30). Catalysed by glycerol kinase: glpK (PBT88_17495).
sn-Glycerol 3-phosphate <=> Glycerone phosphate. sn-Glycerol 3-phosphate + FAD <=> Glycerone phosphate + FADH2 (R00848, EC 1.1.5.3). Catalysed by glycerol-3-phosphate dehydrogenase: glpD (PBT88_17490).
sn-Glycerol 3-phosphate <=> 1-Acyl-sn-glycerol 3-phosphate. Acyl phosphate + sn-Glycerol 3-phosphate <=> 1-Acyl-sn-glycerol 3-phosphate + Orthophosphate (R12241, EC 2.3.1.275). Catalysed by acyl phosphate:glycerol-3-phosphate acyltransferase: plsY (PBT88_05205).
N-Acetyl-D-glucosamine 6-phosphate <=> D-Glucosamine 6-phosphate. N-Acetyl-D-glucosamine 6-phosphate + H2O <=> D-Glucosamine 6-phosphate + Acetate (R02059, EC 3.5.1.25). Catalysed by N-acetylglucosamine-6-phosphate deacetylase: nagA (PBT88_17095).
Phytic acid <=> Inositol 1,2,3,5,6-pentakisphosphate. Phytic acid + H2O <=> Inositol 1,2,3,5,6-pentakisphosphate + Orthophosphate (R03372, EC 3.1.3.26). Catalysed by 4-phytase / acid phosphatase: PBT88_01385, PBT88_10755.
Lactosylceramide <=> Globotriaosylceramide. H2O + Globotriaosylceramide <=> D-Galactose + Lactosylceramide (R05961, EC 3.2.1.22). Catalysed by alpha-galactosidase: PBT88_09045.
Globotriaosylceramide <=> Globoside. H2O + Globoside <=> N-Acetyl-D-galactosamine + Globotriaosylceramide (R05963, EC 3.2.1.52). Catalysed by hexosaminidase: PBT88_17075.
GM3 <=> GM2. GM2 + H2O <=> GM3 + N-Acetyl-D-galactosamine (R06004, EC 3.2.1.52). Catalysed by hexosaminidase: PBT88_17075.
CDP-diacylglycerol <=> Phosphatidylglycerophosphate. CDP-diacylglycerol + sn-Glycerol 3-phosphate <=> CMP + Phosphatidylglycerophosphate (R01801, EC 2.7.8.5). Catalysed by CDP-diacylglycerol---glycerol-3-phosphate 3-phosphatidyltransferase: pgsA (PBT88_04770).
Cardiolipin <=> Phosphatidylglycerol. 2 Phosphatidylglycerol <=> Cardiolipin + Glycerol (R07390, EC 2.7.8.-). Catalysed by cardiolipin synthase A/B: cls (PBT88_04550), PBT88_20790.
D-Glucose 6-phosphate <=> D-Glucose. ATP + D-Glucose <=> ADP + D-Glucose 6-phosphate (R00299, EC 2.7.1.2). Catalysed by glucokinase: glk.
D-Glucose 6-phosphate <=> D-Fructose 6-phosphate (R00771, EC 5.3.1.9). Catalysed by transaldolase / glucose-6-phosphate isomerase: PBT88_17275.
D-Ornithine <=> 5-Amino-2-oxopentanoic acid. D-Ornithine + 2-Oxo acid <=> 5-Amino-2-oxopentanoic acid + D-Amino acid (R02459, EC 2.6.1.21). Catalysed by D-alanine transaminase: PBT88_18630.
Lactosylceramide sulfate <=> Gangliotriaosylceramide-II3 sulfate. Gangliotriaosylceramide-II3 sulfate + H2O <=> Lactosylceramide sulfate + N-Acetyl-D-galactosamine (R12963, EC 3.2.1.52). Catalysed by hexosaminidase: PBT88_17075.
Glutathione <=> Cys-Gly. Glutathione + H2O <=> Cys-Gly + L-Glutamate (R00494, EC 3.4.19.13). Catalysed by gamma-glutamyltranspeptidase / glutathione hydrolase: ggt (PBT88_03535).
Cys-Gly <=> Glycine + L-Cysteine. Cys-Gly + H2O <=> L-Cysteine + Glycine (R00899, EC 3.4.11.1, 3.4.11.2). Catalysed by leucyl aminopeptidase: PBT88_08590, PBT88_12805; aminopeptidase N: pepN (PBT88_19320).
Glutathione <=> (5-L-Glutamyl)-L-amino acid. Glutathione + L-Amino acid <=> Cys-Gly + (5-L-Glutamyl)-L-amino acid (R01262, EC 2.3.2.2). Catalysed by gamma-glutamyltranspeptidase / glutathione hydrolase: ggt.
Glutathione <=> R-S-Glutathione. RX + Glutathione <=> Halide + R-S-Glutathione (R03522, EC 2.5.1.18). Catalysed by glutathione S-transferase: PBT88_05560, PBT88_06070, PBT88_08720, PBT88_14420, PBT88_15590, PBT88_18265, PBT88_20100.
R-S-Glutathione <=> R-S-Cysteinylglycine. R-S-Glutathione + H2O <=> R-S-Cysteinylglycine + L-Glutamate (R03916, EC 2.3.2.2). Catalysed by gamma-glutamyltranspeptidase / glutathione hydrolase: ggt.
